# Metabolic pathways - Pantoea ananatis LMG 20103 (part 4 of 10)
KEGG pathway pam01100
Organism: Pantoea ananatis LMG 20103 (Prokaryotes > Bacteria > Enterobacteria > Pantoea)
Projected from a reference pathway through KEGG orthologs, so not all of it need apply to this organism.

## Und-P-alpha-L-Ara4N biosynthesis, UDP-Glc => UDP-L-Ara4FN => Und-P-alpha-L-Ara4N (module M00761, complete in this genome)
2) UDP-glucuronate <=> UDP-L-Ara4O. UDP-glucuronate + NAD+ <=> UDP-L-Ara4O + CO2 + NADH + H+ (R07658, EC 1.1.1.305). Catalysed by UDP-4-amino-4-deoxy-L-arabinose formyltransferase / UDP-glucuronic acid dehydrogenase (UDP-4-keto-hexauronic acid decarboxylating): arnA (PANA_4004).
3) UDP-L-Ara4O <=> UDP-L-Ara4N. UDP-L-Ara4O + L-Glutamate <=> UDP-L-Ara4N + 2-Oxoglutarate (R07659, EC 2.6.1.87). Catalysed by UDP-4-amino-4-deoxy-L-arabinose-oxoglutarate aminotransferase: arnB (PANA_4002).
4) UDP-L-Ara4N <=> UDP-L-Ara4FN. 10-Formyltetrahydrofolate + UDP-L-Ara4N <=> Tetrahydrofolate + UDP-L-Ara4FN (R07660, EC 2.1.2.13). Catalysed by UDP-4-amino-4-deoxy-L-arabinose formyltransferase / UDP-glucuronic acid dehydrogenase (UDP-4-keto-hexauronic acid decarboxylating): arnA.
5) UDP-L-Ara4FN <=> Undecaprenyl phosphate alpha-L-Ara4FN. UDP-L-Ara4FN + di-trans,poly-cis-Undecaprenyl phosphate <=> Undecaprenyl phosphate alpha-L-Ara4FN + UDP (R07661, EC 2.4.2.53). Catalysed by undecaprenyl-phosphate 4-deoxy-4-formamido-L-arabinose transferase: arnC (PANA_4003).
6) Undecaprenyl phosphate alpha-L-Ara4FN <=> Undecaprenyl phosphate alpha-L-Ara4N. Undecaprenyl phosphate alpha-L-Ara4FN + H2O <=> Undecaprenyl phosphate alpha-L-Ara4N + Formate (R07662, EC 3.5.1.-). Catalysed by undecaprenyl phosphate-alpha-L-ara4FN deformylase: yfbH (PANA_4005).

## Trehalose biosynthesis, D-glucose-1P => trehalose (module M00565, complete in this genome)
1) D-Glucose 1-phosphate <=> ADP-glucose. ATP + D-Glucose 1-phosphate <=> Diphosphate + ADP-glucose (R00948, EC 2.7.7.27). Catalysed by glucose-1-phosphate adenylyltransferase: glgC (PANA_3699).
2) ADP-glucose <=> Amylose. ADP-glucose + Amylose <=> ADP + Amylose (R02421, EC 2.4.1.21). Catalysed by starch synthase: glgA (PANA_3698).
3) Amylose <=> Starch (R02110, EC 2.4.1.18). Catalysed by 1,4-alpha-glucan branching enzyme: glgB (PANA_3701).
4) Starch <=> Maltodextrin. Starch + n H2O <=> (n+1) Maltodextrin (R11261, EC 3.2.1.68). Catalysed by isoamylase: glgX (PANA_1750).
5) Maltodextrin <=> 1-alpha-D-[(1->4)-alpha-D-Glucosyl](n-1)-alpha-D-glucopyranoside (R01824, EC 5.4.99.15). Catalysed by (1->4)-alpha-D-glucan 1-alpha-D-glucosylmutase: treY (PANA_1751).
6) 1-alpha-D-[(1->4)-alpha-D-Glucosyl](n-1)-alpha-D-glucopyranoside <=> alpha,alpha-Trehalose. 1-alpha-D-[(1->4)-alpha-D-Glucosyl](n-1)-alpha-D-glucopyranoside + H2O <=> alpha,alpha-Trehalose + Maltodextrin (R11256, EC 3.2.1.141). Catalysed by maltooligosyltrehalose trehalohydrolase: treZ (PANA_1752).

## Pyrimidine deoxyribonucleotide biosynthesis, UDP => dTTP (module M00938, complete in this genome)
1) UDP <=> dUDP. Reaction R02018 (nrdA, nrdE, nrdB, nrdF), as in step 7 of module M00053.
2) dUDP <=> dUTP. Reaction R02331 (ndk), as in step 8 of module M00053.
3) dUTP <=> dUMP. dUTP + H2O <=> dUMP + Diphosphate (R02100, EC 3.6.1.23). Catalysed by dUTP diphosphatase: dut (PANA_3906).
4) dUMP <=> dTMP. dUMP + 5,10-Methylenetetrahydrofolate <=> Dihydrofolate + dTMP (R02101, EC 2.1.1.45). Catalysed by thymidylate synthase: thyA (PANA_3114).
5) dTMP <=> dTDP. ATP + dTMP <=> ADP + dTDP (R02094, EC 2.7.4.9). Catalysed by dTMP kinase: tmk (PANA_1488).
6) dTDP <=> dTTP. ATP + dTDP <=> ADP + dTTP (R02093, EC 2.7.4.6). Catalysed by nucleoside-diphosphate kinase: ndk.

## Adenine ribonucleotide degradation, AMP => Urate (module M00958, complete in this genome)
1) AMP <=> IMP. Reaction R00181. No gene is listed for this step.
2) IMP <=> Inosine. IMP + H2O <=> Inosine + Orthophosphate (R01126, EC 3.1.3.5, 3.1.3.-). Catalysed by 5'-nucleotidase: nagD (PANA_1144); 5'/3'-nucleotidase: surE (PANA_3045); 5'-nucleotidase / UDP-sugar diphosphatase: ushA (PANA_1037); GMP/IMP 5'-nucleotidase: yrfG (PANA_3677).
3) From the substrate of step 1: AMP <=> Adenosine. AMP + H2O <=> Adenosine + Orthophosphate (R00183, EC 3.1.3.5). Catalysed by 5'-nucleotidase: nagD; 5'/3'-nucleotidase: surE; 5'-nucleotidase / UDP-sugar diphosphatase: ushA.
4) Adenosine <=> Inosine. Adenosine + H2O <=> Inosine + Ammonia (R01560, EC 3.5.4.4). Catalysed by adenosine deaminase: add (PANA_1830); purine-nucleoside/S-methyl-5'-thioadenosine phosphorylase / adenosine deaminase: yfiH.
5) Inosine <=> Hypoxanthine. Inosine + Orthophosphate <=> Hypoxanthine + alpha-D-Ribose 1-phosphate (R01863, EC 2.4.2.1). Catalysed by purine-nucleoside phosphorylase: deoD (PANA_3298); purine-nucleoside/S-methyl-5'-thioadenosine phosphorylase / adenosine deaminase: yfiH; purine/pyrimidine-nucleoside phosphorylase: yaiE (PANA_0947).
6) Hypoxanthine <=> Xanthine. Hypoxanthine + NAD+ + H2O <=> Xanthine + NADH + H+ (R01768, EC 1.17.1.4). Catalysed by xanthine dehydrogenase YagR molybdenum-binding subunit: yagR (PANA_4206); xanthine dehydrogenase YagS FAD-binding subunit: yagS (PANA_4205); xanthine dehydrogenase large subunit: xdh (PANA_1963); xanthine dehydrogenase YagT iron-sulfur-binding subunit: yagT (PANA_4204).
7) Xanthine <=> Urate. Xanthine + NAD+ + H2O <=> Urate + NADH + H+ (R02103, EC 1.17.1.4). Catalysed by xanthine dehydrogenase YagR molybdenum-binding subunit: yagR; xanthine dehydrogenase YagS FAD-binding subunit: yagS; xanthine dehydrogenase large subunit: xdh; xanthine dehydrogenase YagT iron-sulfur-binding subunit: yagT.

## Ornithine biosynthesis, glutamate => ornithine (module M00028, complete in this genome)
1) L-Glutamate <=> N-Acetyl-L-glutamate. Acetyl-CoA + L-Glutamate <=> CoA + N-Acetyl-L-glutamate (R00259, EC 2.3.1.1). Catalysed by amino-acid N-acetyltransferase: argA (PANA_3105).
2) N-Acetyl-L-glutamate <=> N-Acetyl-L-glutamate 5-phosphate. ATP + N-Acetyl-L-glutamate <=> ADP + N-Acetyl-L-glutamate 5-phosphate (R02649, EC 2.7.2.8). Catalysed by acetylglutamate kinase: argB (PANA_3842).
3) N-Acetyl-L-glutamate 5-phosphate <=> N-Acetyl-L-glutamate 5-semialdehyde. N-Acetyl-L-glutamate 5-semialdehyde + Orthophosphate + NADP+ <=> N-Acetyl-L-glutamate 5-phosphate + NADPH + H+ (R03443, EC 1.2.1.38). Catalysed by N-acetyl-gamma-glutamyl-phosphate reductase: argC (PANA_3843).
4) N-Acetyl-L-glutamate 5-semialdehyde <=> N-Acetylornithine. N-Acetylornithine + 2-Oxoglutarate <=> N-Acetyl-L-glutamate 5-semialdehyde + L-Glutamate (R02283, EC 2.6.1.11). Catalysed by acetylornithine/N-succinyldiaminopimelate aminotransferase: argD.
5) N-Acetylornithine <=> L-Ornithine. N-Acetylornithine + H2O <=> Acetate + L-Ornithine (R00669, EC 3.5.1.16). Catalysed by acetylornithine deacetylase: argE (PANA_0852), argE (PANA_3844).

## Guanine ribonucleotide biosynthesis, IMP => GDP,GTP (module M00050, complete in this genome)
1) IMP <=> Xanthosine 5'-phosphate. IMP + NAD+ + H2O <=> Xanthosine 5'-phosphate + NADH + H+ (R01130, EC 1.1.1.205). Catalysed by IMP dehydrogenase: guaB (PANA_2849).
2) Xanthosine 5'-phosphate <=> GMP. ATP + Xanthosine 5'-phosphate + Ammonia <=> AMP + Diphosphate + GMP (R01230, EC 6.3.5.2). Catalysed by GMP synthase (glutamine-hydrolysing): guaA (PANA_1560), guaA (PANA_2848). Alternatively: ATP + Xanthosine 5'-phosphate + L-Glutamine + H2O <=> AMP + Diphosphate + GMP + L-Glutamate (R01231, EC 6.3.5.2). Catalysed by GMP synthase (glutamine-hydrolysing): guaA.
3) GMP <=> GDP. ATP + GMP <=> ADP + GDP (R00332, EC 2.7.4.8). Catalysed by guanylate kinase: gmk (PANA_3936).
4) GDP <=> GTP. ATP + GDP <=> ADP + GTP (R00330, EC 2.7.4.6). Catalysed by nucleoside-diphosphate kinase: ndk.

## Pyrimidine ribonucleotide biosynthesis, UMP => UDP/UTP,CDP/CTP (module M00052, complete in this genome)
1) UMP <=> UDP. ATP + UMP <=> ADP + UDP (R00158, EC 2.7.4.22). Catalysed by uridylate kinase: pyrH (PANA_0794).
2) UDP <=> UTP. ATP + UDP <=> ADP + UTP (R00156, EC 2.7.4.6). Catalysed by nucleoside-diphosphate kinase: ndk.
3) UTP <=> CTP. ATP + UTP + Ammonia <=> ADP + Orthophosphate + CTP (R00571, EC 6.3.4.2). Catalysed by CTP synthase: pyrG (PANA_3076). Alternatively: ATP + UTP + L-Glutamine + H2O <=> ADP + Orthophosphate + CTP + L-Glutamate (R00573, EC 6.3.4.2). Catalysed by CTP synthase: pyrG.
4) CTP <=> CDP. ATP + CDP <=> ADP + CTP (R00570, EC 2.7.4.6). Catalysed by nucleoside-diphosphate kinase: ndk.

## Glucuronate degradation, glucuronate => pyruvate + glyceraldehyde-3P (module M00061, complete in this genome)
1) D-Glucuronate <=> D-Fructuronate (R01482, EC 5.3.1.12). Catalysed by glucuronate isomerase: uxaC (PANA_3456).
2) D-Fructuronate <=> D-Mannonate. D-Mannonate + NAD+ <=> D-Fructuronate + NADH + H+ (R02454, EC 1.1.1.57). Catalysed by fructuronate reductase: ydfI (PANA_2523), ydfI (PANA_3987).
3) D-Mannonate <=> 2-Dehydro-3-deoxy-D-gluconate. D-Mannonate <=> 2-Dehydro-3-deoxy-D-gluconate + H2O (R05606, EC 4.2.1.8). Catalysed by mannonate dehydratase: uxuA (PANA_3745); mannonate dehydratase: rspA (PANA_0592).
4) 2-Dehydro-3-deoxy-D-gluconate <=> 2-Dehydro-3-deoxy-6-phospho-D-gluconate. ATP + 2-Dehydro-3-deoxy-D-gluconate <=> ADP + 2-Dehydro-3-deoxy-6-phospho-D-gluconate (R01541, EC 2.7.1.45). Catalysed by 2-dehydro-3-deoxygluconokinase: kdgK (PANA_0075), kdgK (PANA_0138).
5) 2-Dehydro-3-deoxy-6-phospho-D-gluconate <=> Pyruvate + D-Glyceraldehyde 3-phosphate. 2-Dehydro-3-deoxy-6-phospho-D-gluconate <=> D-Glyceraldehyde 3-phosphate + Pyruvate (R05605, EC 4.1.2.14). Catalysed by 2-dehydro-3-deoxyphosphogluconate aldolase / (4S)-4-hydroxy-2-oxoglutarate aldolase: eda (PANA_2190).

## ADP-LDmanHep biosynthesis, sedoheptulose-7P => ADP-LDmanHep (module M00064, complete in this genome)
1) Sedoheptulose 7-phosphate <=> D-glycero-beta-D-manno-Heptose 7-phosphate (R05645, EC 5.3.1.28). Catalysed by D-sedoheptulose 7-phosphate isomerase: gmhA (PANA_0877).
2) D-glycero-beta-D-manno-Heptose 7-phosphate <=> D-glycero-beta-D-manno-Heptose 1,7-bisphosphate. ATP + D-glycero-beta-D-manno-Heptose 7-phosphate <=> ADP + D-glycero-beta-D-manno-Heptose 1,7-bisphosphate (R05646, EC 2.7.1.167). Catalysed by D-beta-D-heptose 7-phosphate kinase / D-beta-D-heptose 1-phosphate adenosyltransferase: hldE (PANA_3379).
3) D-glycero-beta-D-manno-Heptose 1,7-bisphosphate <=> D-glycero-beta-D-manno-Heptose 1-phosphate. D-glycero-beta-D-manno-Heptose 1,7-bisphosphate + H2O <=> D-glycero-beta-D-manno-Heptose 1-phosphate + Orthophosphate (R05647, EC 3.1.3.82). Catalysed by D-glycero-D-manno-heptose 1,7-bisphosphate phosphatase: gmhB (PANA_0823).
4) D-glycero-beta-D-manno-Heptose 1-phosphate <=> ADP-D-glycero-beta-D-manno-heptose. ATP + D-glycero-beta-D-manno-Heptose 1-phosphate <=> Diphosphate + ADP-D-glycero-beta-D-manno-heptose (R05644, EC 2.7.7.70). Catalysed by D-beta-D-heptose 7-phosphate kinase / D-beta-D-heptose 1-phosphate adenosyltransferase: hldE.
5) ADP-D-glycero-beta-D-manno-heptose <=> ADP-L-glycero-beta-D-manno-heptose (R05176, EC 5.1.3.20). Catalysed by ADP-L-glycero-D-manno-heptose 6-epimerase: hldD (PANA_3886).

## Histidine degradation, histidine => N-formiminoglutamate => glutamate (module M00045, complete in this genome)
1) L-Histidine <=> Urocanate. L-Histidine <=> Urocanate + Ammonia (R01168, EC 4.3.1.3). Catalysed by histidine ammonia-lyase: hutH (PANA_1265), hutH (PANA_1276).
2) Urocanate <=> 4-Imidazolone-5-propanoate. 4-Imidazolone-5-propanoate <=> Urocanate + H2O (R02914, EC 4.2.1.49). Catalysed by urocanate hydratase: PANA_1264.
3) 4-Imidazolone-5-propanoate <=> N-Formimino-L-glutamate. 4-Imidazolone-5-propanoate + H2O <=> N-Formimino-L-glutamate (R02288, EC 3.5.2.7). Catalysed by imidazolonepropionase: hutI (PANA_1269).
4) N-Formimino-L-glutamate <=> N-Formyl-L-glutamate. N-Formimino-L-glutamate + H2O <=> N-Formyl-L-glutamate + Ammonia (R02286, EC 3.5.3.13). Catalysed by formimidoylglutamate deiminase: PANA_1268.
5) N-Formyl-L-glutamate <=> L-Glutamate. N-Formyl-L-glutamate + H2O <=> Formate + L-Glutamate (R00525, EC 3.5.1.68). Catalysed by N-formylglutamate deformylase: PANA_1270.

## NAD biosynthesis, aspartate => quinolinate => NAD (module M00115, complete in this genome)
1) L-Aspartate <=> Iminoaspartate. L-Aspartate + Oxygen <=> Iminoaspartate + Hydrogen peroxide (R00481, EC 1.4.3.16). Catalysed by L-aspartate oxidase: nadB (PANA_2900).
2) Iminoaspartate <=> Quinolinate. Quinolinate + 2 H2O + Orthophosphate <=> Iminoaspartate + Glycerone phosphate (R04292, EC 2.5.1.72). Catalysed by quinolinate synthase: nadA (PANA_1193).
3) Quinolinate <=> Nicotinate D-ribonucleotide. Nicotinate D-ribonucleotide + Diphosphate + CO2 <=> Quinolinate + 5-Phospho-alpha-D-ribose 1-diphosphate (R03348, EC 2.4.2.19). Catalysed by nicotinate-nucleotide pyrophosphorylase (carboxylating): nadC (PANA_0736).
4) Nicotinate D-ribonucleotide <=> Deamino-NAD+. ATP + Nicotinate D-ribonucleotide <=> Diphosphate + Deamino-NAD+ (R03005, EC 2.7.7.1, 2.7.7.18). Catalysed by nicotinate-nucleotide adenylyltransferase: nadD (PANA_1127); HTH-type transcriptional regulator, transcriptional repressor of NAD biosynthesis genes: nadR (PANA_0620).
5) Deamino-NAD+ <=> NAD+. ATP + Deamino-NAD+ + Ammonia <=> AMP + Diphosphate + NAD+ (R00189, EC 6.3.1.5). Catalysed by NAD+ synthase: nadE (PANA_1683).

## Pantothenate biosynthesis, valine/L-aspartate => pantothenate (module M00119, complete in this genome)
1) L-Valine <=> 3-Methyl-2-oxobutanoic acid. Reaction R01214 (ilvE), as in step 5 of module M00019.
2) 3-Methyl-2-oxobutanoic acid <=> 2-Dehydropantoate. 5,10-Methylenetetrahydrofolate + 3-Methyl-2-oxobutanoic acid + H2O <=> Tetrahydrofolate + 2-Dehydropantoate (R01226, EC 2.1.2.11). Catalysed by 3-methyl-2-oxobutanoate hydroxymethyltransferase: panB (PANA_0766).
3) 2-Dehydropantoate <=> (R)-Pantoate. (R)-Pantoate + NADP+ <=> 2-Dehydropantoate + NADPH + H+ (R02472, EC 1.1.1.169). Catalysed by 2-dehydropantoate 2-reductase: panE (PANA_0981), apbA (PANA_2449).
4) New starting compound: L-Aspartate <=> beta-Alanine. L-Aspartate <=> beta-Alanine + CO2 (R00489, EC 4.1.1.11). Catalysed by aspartate 1-decarboxylase: panD (PANA_0764).
5) (R)-Pantoate + beta-Alanine <=> Pantothenate. ATP + (R)-Pantoate + beta-Alanine <=> AMP + Diphosphate + Pantothenate (R02473, EC 6.3.2.1). Catalysed by pantoate--beta-alanine ligase: panC (PANA_0765).

## Coenzyme A biosynthesis, pantothenate => CoA (module M00120, complete in this genome)
1) Pantothenate <=> D-4'-Phosphopantothenate. ATP + Pantothenate <=> ADP + D-4'-Phosphopantothenate (R03018, EC 2.7.1.33). Catalysed by type I pantothenate kinase: coaA (PANA_0208).
2) D-4'-Phosphopantothenate <=> (R)-4'-Phosphopantothenoyl-L-cysteine. CTP + D-4'-Phosphopantothenate + L-Cysteine <=> CMP + Diphosphate + (R)-4'-Phosphopantothenoyl-L-cysteine (R04231, EC 6.3.2.5). Catalysed by phosphopantothenoylcysteine decarboxylase / phosphopantothenate---cysteine ligase: coaBC (PANA_3905).
3) (R)-4'-Phosphopantothenoyl-L-cysteine <=> Pantetheine 4'-phosphate. (R)-4'-Phosphopantothenoyl-L-cysteine <=> Pantetheine 4'-phosphate + CO2 (R03269, EC 4.1.1.36). Catalysed by phosphopantothenoylcysteine decarboxylase / phosphopantothenate---cysteine ligase: coaBC.
4) Pantetheine 4'-phosphate <=> Dephospho-CoA. ATP + Pantetheine 4'-phosphate <=> Diphosphate + Dephospho-CoA (R03035, EC 2.7.7.3). Catalysed by pantetheine-phosphate adenylyltransferase: coaD (PANA_3900).
5) Dephospho-CoA <=> CoA. ATP + Dephospho-CoA <=> ADP + CoA (R00130, EC 2.7.1.24). Catalysed by dephospho-CoA kinase: coaE (PANA_0731).

## Biotin biosynthesis, pimeloyl-ACP/CoA => biotin (module M00123, complete in this genome)
1) Pimeloyl-[acyl-carrier protein] <=> 8-Amino-7-oxononanoate. Pimeloyl-[acyl-carrier protein] + L-Alanine <=> 8-Amino-7-oxononanoate + Acyl-carrier protein + CO2 (R10124, EC 2.3.1.47). Catalysed by 8-amino-7-oxononanoate synthase: bioF (PANA_1215).
2) New starting compound: Pimeloyl-CoA <=> 8-Amino-7-oxononanoate. Pimeloyl-CoA + L-Alanine <=> 8-Amino-7-oxononanoate + CoA + CO2 (R03210, EC 2.3.1.47). Catalysed by 8-amino-7-oxononanoate synthase: bioF.
3) 8-Amino-7-oxononanoate <=> 7,8-Diaminononanoate. S-Adenosyl-L-methionine + 8-Amino-7-oxononanoate <=> S-Adenosyl-4-methylthio-2-oxobutanoate + 7,8-Diaminononanoate (R03231, EC 2.6.1.62). Catalysed by adenosylmethionine---8-amino-7-oxononanoate aminotransferase: bioA (PANA_1213).
4) 7,8-Diaminononanoate <=> Dethiobiotin. ATP + 7,8-Diaminononanoate + CO2 <=> ADP + Orthophosphate + Dethiobiotin (R03182, EC 6.3.3.3). Catalysed by dethiobiotin synthetase: bioD (PANA_1217), ynfK (PANA_1974).
5) Dethiobiotin <=> Biotin. Dethiobiotin + Sulfur donor + 2 S-Adenosyl-L-methionine + 2 e- + 2 H+ <=> Biotin + 2 L-Methionine + 2 5'-Deoxyadenosine (R01078, EC 2.8.1.6). Catalysed by biotin synthase: bioB (PANA_1214).

## Galacturonate degradation, bacteria, galacturonate => pyruvate + glyceraldehyde-3P (module M00631, complete in this genome)
1) D-Galacturonate <=> D-Tagaturonate (R01983, EC 5.3.1.12). Catalysed by glucuronate isomerase: uxaC.
2) D-Tagaturonate <=> D-Altronate. D-Altronate + NAD+ <=> D-Tagaturonate + NADH + H+ (R02555, EC 1.1.1.58). Catalysed by tagaturonate reductase: uxaB (PANA_3455).
3) D-Altronate <=> 2-Dehydro-3-deoxy-D-gluconate. D-Altronate <=> 2-Dehydro-3-deoxy-D-gluconate + H2O (R01540, EC 4.2.1.7). Catalysed by altronate hydrolase: uxaA (PANA_3454).
4) 2-Dehydro-3-deoxy-D-gluconate <=> 2-Dehydro-3-deoxy-6-phospho-D-gluconate. Reaction R01541 (kdgK), as in step 4 of module M00061.
5) 2-Dehydro-3-deoxy-6-phospho-D-gluconate <=> Pyruvate + D-Glyceraldehyde 3-phosphate. Reaction R05605 (eda), as in step 5 of module M00061.

## Arginine succinyltransferase pathway, arginine => glutamate (module M00879, complete in this genome)
1) L-Arginine <=> N2-Succinyl-L-arginine. Succinyl-CoA + L-Arginine <=> CoA + N2-Succinyl-L-arginine (R00832, EC 2.3.1.109). Catalysed by arginine N-succinyltransferase: astA (PANA_1675).
2) N2-Succinyl-L-arginine <=> N2-Succinyl-L-ornithine. N2-Succinyl-L-arginine + 2 H2O <=> N2-Succinyl-L-ornithine + CO2 + 2 Ammonia (R04189, EC 3.5.3.23). Catalysed by succinylarginine dihydrolase: astB (PANA_1677).
3) N2-Succinyl-L-ornithine <=> N-Succinyl-L-glutamate 5-semialdehyde. N2-Succinyl-L-ornithine + 2-Oxoglutarate <=> N-Succinyl-L-glutamate 5-semialdehyde + L-Glutamate (R04217, EC 2.6.1.81). Catalysed by succinylornithine aminotransferase: argM (PANA_1674).
4) N-Succinyl-L-glutamate 5-semialdehyde <=> N-Succinyl-L-glutamate. N-Succinyl-L-glutamate 5-semialdehyde + NAD+ + H2O <=> N-Succinyl-L-glutamate + NADH + H+ (R05049, EC 1.2.1.71). Catalysed by succinylglutamic semialdehyde dehydrogenase: astD (PANA_1676).
5) N-Succinyl-L-glutamate <=> L-Glutamate. N-Succinyl-L-glutamate + H2O <=> L-Glutamate + Succinate (R00411, EC 3.5.1.96). Catalysed by succinylglutamate desuccinylase: astE (PANA_1678).

## Molybdenum cofactor biosynthesis, GTP => molybdenum cofactor (module M00880, complete in this genome)
1) GTP <=> (8S)-3',8-Cyclo-7,8-dihydroguanosine 5'-triphosphate. GTP + S-Adenosyl-L-methionine + Reduced acceptor <=> (8S)-3',8-Cyclo-7,8-dihydroguanosine 5'-triphosphate + 5'-Deoxyadenosine + L-Methionine + Acceptor (R09394, EC 4.1.99.22). Catalysed by GTP 3',8-cyclase: moaA (PANA_1221).
2) (8S)-3',8-Cyclo-7,8-dihydroguanosine 5'-triphosphate <=> Precursor Z. (8S)-3',8-Cyclo-7,8-dihydroguanosine 5'-triphosphate + H2O <=> Precursor Z + Diphosphate (R11372, EC 4.6.1.17). Catalysed by cyclic pyranopterin monophosphate synthase: moaC (PANA_1223).
3) Precursor Z <=> Molybdopterin. Precursor Z + 2 Thiocarboxy-[sulfur-carrier protein] <=> Molybdopterin + 2 Sulfur-carrier protein (R09395, EC 2.8.1.12). Catalysed by molybdopterin synthase catalytic subunit: moaE (PANA_1225).
4) Molybdopterin <=> Adenylated molybdopterin. ATP + Molybdopterin <=> Diphosphate + Adenylated molybdopterin (R09726, EC 2.7.7.75). Catalysed by molybdopterin adenylyltransferase: moaB (PANA_1222); molybdopterin adenylyltransferase: mog (PANA_0660).
5) Adenylated molybdopterin <=> Molybdoenzyme molybdenum cofactor. Adenylated molybdopterin + Molybdate <=> Molybdoenzyme molybdenum cofactor + AMP + H2O (R09735, EC 2.10.1.1). Catalysed by molybdopterin molybdotransferase: moeA (PANA_1294).

## Pyrimidine degradation, uracil => 3-hydroxypropanoate (module M00939, complete in this genome)
1) Uracil <=> (Z)-3-Ureidoacrylate peracid. Uracil + Reduced FMN + Oxygen <=> (Z)-3-Ureidoacrylate peracid + FMN (R09936, EC 1.14.99.46). Catalysed by pyrimidine oxygenase: ycdM (PANA_4033); flavin reductase: hpaC (PANA_3281), ycdH (PANA_4038).
2) (Z)-3-Ureidoacrylate peracid <=> (Z)-3-Peroxyaminoacrylate. (Z)-3-Ureidoacrylate peracid + H2O <=> (Z)-3-Peroxyaminoacrylate + Carbamate (R09947, EC 3.5.1.110). Catalysed by ureidoacrylate peracid hydrolase: ycdL (PANA_4034).
3) (Z)-3-Peroxyaminoacrylate <=> Aminoacrylate (R09982). Catalysed by aminoacrylate peracid reductase: ycdK (PANA_4035).
4) Aminoacrylate <=> 3-Oxopropanoate. Aminoacrylate + H2O <=> 3-Oxopropanoate + Ammonia (R09983, EC 3.5.1.-). Catalysed by aminoacrylate hydrolase: ycdJ (PANA_4036).
5) 3-Oxopropanoate <=> 3-Hydroxypropanoate. 3-Hydroxypropanoate + NADP+ <=> 3-Oxopropanoate + NADPH + H+ (R09289, EC 1.1.1.-). Catalysed by 3-hydroxypropanoate dehydrogenase: ycdI (PANA_0095), ycdI (PANA_4037); 3-hydroxy acid dehydrogenase / malonic semialdehyde reductase: ydfG (PANA_1965).

## Adenine ribonucleotide biosynthesis, IMP => ADP,ATP (module M00049, complete in this genome)
1) IMP <=> N6-(1,2-Dicarboxyethyl)-AMP. GTP + IMP + L-Aspartate <=> GDP + Orthophosphate + N6-(1,2-Dicarboxyethyl)-AMP (R01135, EC 6.3.4.4). Catalysed by adenylosuccinate synthase: purA (PANA_3532).
2) N6-(1,2-Dicarboxyethyl)-AMP <=> AMP. N6-(1,2-Dicarboxyethyl)-AMP <=> Fumarate + AMP (R01083, EC 4.3.2.2). Catalysed by adenylosuccinate lyase: purB.
3) AMP <=> ADP. ATP + AMP <=> 2 ADP (R00127, EC 2.7.4.3). Catalysed by adenylate kinase: adk (PANA_1034).
4) ADP <=> ATP. ATP + NDP <=> ADP + Nucleoside triphosphate (R00331, EC 2.7.4.6). Catalysed by nucleoside-diphosphate kinase: ndk.

## Polyamine biosynthesis, arginine => agmatine => putrescine => spermidine (module M00133, complete in this genome)
1) L-Arginine <=> Agmatine. L-Arginine <=> Agmatine + CO2 (R00566, EC 4.1.1.19). Catalysed by arginine decarboxylase: speA (PANA_3209).
2) Agmatine <=> Putrescine. Agmatine + H2O <=> Putrescine + Urea (R01157, EC 3.5.3.11). Catalysed by agmatinase: speB (PANA_3208).
3) New starting compound: S-Adenosyl-L-methionine <=> S-Adenosylmethioninamine. Reaction R00178 (speD), as in step 2 of module M00034.
4) S-Adenosylmethioninamine + Putrescine <=> Spermidine. Reaction R01920 (speE), as in step 3 of module M00034.

## CMP-KDO biosynthesis, ribulose-5P => CMP-KDO (module M00063, complete in this genome)
1) D-Ribulose 5-phosphate <=> D-Arabinose 5-phosphate. D-Arabinose 5-phosphate <=> D-Ribulose 5-phosphate (R01530, EC 5.3.1.13). Catalysed by arabinose-5-phosphate isomerase: kdsD (PANA_0430).
2) D-Arabinose 5-phosphate <=> 3-Deoxy-D-manno-octulosonate 8-phosphate. 3-Deoxy-D-manno-octulosonate 8-phosphate + Orthophosphate <=> Phosphoenolpyruvate + D-Arabinose 5-phosphate + H2O (R03254, EC 2.5.1.55). Catalysed by 2-dehydro-3-deoxyphosphooctonate aldolase (KDO 8-P synthase): kdsA (PANA_1646).
3) 3-Deoxy-D-manno-octulosonate 8-phosphate <=> 3-Deoxy-D-manno-octulosonate. 3-Deoxy-D-manno-octulosonate 8-phosphate + H2O <=> 3-Deoxy-D-manno-octulosonate + Orthophosphate (R03350, EC 3.1.3.45). Catalysed by 3-deoxy-D-manno-octulosonate 8-phosphate phosphatase (KDO 8-P phosphatase): kdsC (PANA_0429).
4) 3-Deoxy-D-manno-octulosonate <=> CMP-3-deoxy-D-manno-octulosonate. CTP + 3-Deoxy-D-manno-octulosonate <=> Diphosphate + CMP-3-deoxy-D-manno-octulosonate (R03351, EC 2.7.7.38). Catalysed by 3-deoxy-manno-octulosonate cytidylyltransferase (CMP-KDO synthetase): kdsB (PANA_1361).

## Assimilatory sulfate reduction, sulfate => H2S (module M00176, complete in this genome)
1) Sulfate <=> Adenylyl sulfate. ATP + Sulfate <=> Diphosphate + Adenylyl sulfate (R00529, EC 2.7.7.4). Catalysed by sulfate adenylyltransferase subunit 1: cysN (PANA_3052); sulfate adenylyltransferase subunit 2: cysD (PANA_3053).
2) Adenylyl sulfate <=> 3'-Phosphoadenylyl sulfate. ATP + Adenylyl sulfate <=> ADP + 3'-Phosphoadenylyl sulfate (R00509, EC 2.7.1.25). Catalysed by adenylylsulfate kinase: cysC (PANA_3051).
3) 3'-Phosphoadenylyl sulfate <=> Sulfite. Thioredoxin + 3'-Phosphoadenylyl sulfate <=> Thioredoxin disulfide + Sulfite + Adenosine 3',5'-bisphosphate (R02021, EC 1.8.4.8). Catalysed by phosphoadenosine phosphosulfate reductase: cysH (PANA_3064).
4) Sulfite <=> Hydrogen sulfide. Hydrogen sulfide + 3 NADP+ + 3 H2O <=> Sulfite + 3 NADPH + 3 H+ (R00858, EC 1.8.1.2). Catalysed by sulfite reductase (NADPH) flavoprotein alpha-component: cysJ (PANA_0417), cysJ (PANA_3066); sulfite reductase (NADPH) hemoprotein beta-component: cysI (PANA_3065).

## UDP-Glc biosynthesis, Glc => UDP-Glc (module M00549, complete in this genome)
1) alpha-D-Glucose <=> alpha-D-Glucose 6-phosphate. Reaction R01786 (glk), as in step 1 of module M00001. Alternatively: Reaction R02189 (PANA_4017), as in step 1 of module M00001.
2) alpha-D-Glucose 6-phosphate <=> D-Glucose 1-phosphate. D-Glucose 1-phosphate <=> alpha-D-Glucose 6-phosphate (R00959, EC 5.4.2.2). Catalysed by phosphoglucomutase: pgm (PANA_1156).
3) D-Glucose 1-phosphate <=> UDP-glucose. UTP + D-Glucose 1-phosphate <=> Diphosphate + UDP-glucose (R00289, EC 2.7.7.9). Catalysed by UTP--glucose-1-phosphate uridylyltransferase: galU (PANA_2094), galF (PANA_2494).

## Glycine cleavage system (module M00621, complete in this genome)
1) Glycine + Lipoylprotein <=> [Protein]-S8-aminomethyldihydrolipoyllysine + CO2 (R03425, EC 1.4.4.2). Catalysed by glycine cleavage system P protein (glycine dehydrogenase): gcvP (PANA_3187).
2) [Protein]-S8-aminomethyldihydrolipoyllysine + Tetrahydrofolate <=> Dihydrolipoylprotein + 5,10-Methylenetetrahydrofolate + Ammonia (R04125, EC 2.1.2.10). Catalysed by glycine cleavage system T protein (aminomethyltransferase): gcvT (PANA_3189).
3) Dihydrolipoylprotein <=> Lipoylprotein. Dihydrolipoylprotein + NAD+ <=> Lipoylprotein + NADH + H+ (R03815, EC 1.8.1.4). Catalysed by dihydrolipoyl dehydrogenase: lpdA.
4) From the substrate of step 2: Glycine + Tetrahydrofolate <=> Ammonia + 5,10-Methylenetetrahydrofolate. Glycine + Tetrahydrofolate + NAD+ <=> 5,10-Methylenetetrahydrofolate + Ammonia + CO2 + NADH + H+ (R01221, EC 1.4.1.27). Catalysed by glycine cleavage system P protein (glycine dehydrogenase): gcvP; dihydrolipoyl dehydrogenase: lpdA; glycine cleavage system T protein (aminomethyltransferase): gcvT; glycine cleavage system H protein: gcvH (PANA_3188).

## Galactose degradation, Leloir pathway, galactose => alpha-D-glucose-1P (module M00632, complete in this genome)
1) D-Galactose <=> alpha-D-Galactose (R10619, EC 5.1.3.3). Catalysed by aldose 1-epimerase: galM (PANA_1201), yihR (PANA_3494).
2) alpha-D-Galactose <=> alpha-D-Galactose 1-phosphate. ATP + alpha-D-Galactose <=> ADP + alpha-D-Galactose 1-phosphate (R01092, EC 2.7.1.6). Catalysed by galactokinase: galK (PANA_1202).
3) alpha-D-Galactose 1-phosphate + UDP-glucose <=> UDP-alpha-D-galactose + D-Glucose 1-phosphate. UDP-glucose + alpha-D-Galactose 1-phosphate <=> D-Glucose 1-phosphate + UDP-alpha-D-galactose (R00955, EC 2.7.7.12). Catalysed by UDPglucose--hexose-1-phosphate uridylyltransferase: galT (PANA_1203).
4) UDP-alpha-D-galactose <=> UDP-glucose. UDP-glucose <=> UDP-alpha-D-galactose (R00291, EC 5.1.3.2). Catalysed by UDP-glucose 4-epimerase: galE (PANA_2493).

## Leucine biosynthesis, 2-oxoisovalerate => 2-oxoisocaproate (module M00432, complete in this genome)
1) 3-Methyl-2-oxobutanoic acid + Acetyl-CoA <=> alpha-Isopropylmalate. alpha-Isopropylmalate + CoA <=> Acetyl-CoA + 3-Methyl-2-oxobutanoic acid + H2O (R01213, EC 2.3.3.13). Catalysed by 2-isopropylmalate synthase: leuA (PANA_0706), leuA (PANA_1852).
2) alpha-Isopropylmalate => (2R,3S)-3-Isopropylmalate. alpha-Isopropylmalate <=> 2-Isopropylmaleate + H2O (R03968, EC 4.2.1.33). Catalysed by 3-isopropylmalate/(R)-2-methylmalate dehydratase large subunit: leuC (PANA_0704), leuC (PANA_3288); 3-isopropylmalate/(R)-2-methylmalate dehydratase small subunit: leuD (PANA_0703), leuD (PANA_3287). Then: (2R,3S)-3-Isopropylmalate <=> 2-Isopropylmaleate + H2O (R04001, EC 4.2.1.33). Catalysed by 3-isopropylmalate/(R)-2-methylmalate dehydratase large subunit: leuC; 3-isopropylmalate/(R)-2-methylmalate dehydratase small subunit: leuD.
3) (2R,3S)-3-Isopropylmalate <=> 4-Methyl-2-oxopentanoate. (2R,3S)-3-Isopropylmalate + NAD+ <=> (2S)-2-Isopropyl-3-oxosuccinate + NADH + H+ (R04426, EC 1.1.1.85). Catalysed by 3-isopropylmalate dehydrogenase: leuB (PANA_0705). Then: 4-Methyl-2-oxopentanoate + CO2 <=> (2S)-2-Isopropyl-3-oxosuccinate (R01652). Non-enzymatic.

## Fatty acid biosynthesis, initiation (module M00082, complete in this genome)
1) Acetyl-CoA <=> Malonyl-CoA. ATP + Acetyl-CoA + HCO3- <=> ADP + Orthophosphate + Malonyl-CoA (R00742, EC 6.4.1.2). Catalysed by acetyl-CoA carboxylase, biotin carboxylase subunit: accC (PANA_3572); acetyl-CoA carboxylase carboxyl transferase subunit alpha: accA (PANA_0809); acetyl-CoA carboxylase carboxyl transferase subunit beta: accD (PANA_2668); acetyl-CoA carboxylase biotin carboxyl carrier protein: accB (PANA_3571).
